One subsystem of EMBL GEMs Bacillus simplex SH B26, a genome-scale metabolic model of Bacillus simplex SH B26: 20 reactions and 17 genes.
The model file names no subsystems; reactions are grouped by the subsystem or pathway that their identifiers have in BiGG, VMH, KEGG or MetaCyc, so a group may be only a fragment of its pathway.

- H2O + (S)-3-Hydroxyisobutyryl-CoA => Coenzyme A + H+ + 3-Hydroxy-2-methylpropanoate in the cytosol. 3-hydroxyisobutyryl-CoA hydrolase (EC 3.1.2.4), no gene assigned.
- Nicotinamide adenine dinucleotide + 3-Hydroxy-2-methylpropanoate => H+ + Nicotinamide adenine dinucleotide - reduced + (S)-Methylmalonate semialdehyde in the cytosol. 3-hydroxyisobutyrate dehydrogenase (EC 1.1.1.35), encoded by WP_061463314.1.
- H+ + 2 Pyruvate => (S)-2-Acetolactate + CO2 in the cytosol. Acetolactate synthase (EC 2.2.1.6), encoded by WP_061463032.1 or (WP_061464284.1 and WP_061466156.1).
- (R)-2,3-Dihydroxy-3-methylbutanoate + Nicotinamide adenine dinucleotide phosphate <=> (S)-2-Acetolactate + H+ + Nicotinamide adenine dinucleotide phosphate - reduced in the cytosol. Ketol-acid reductoisomerase (2,3-dihydroxy-3-methylbutanoate) (EC 1.1.1.86), encoded by WP_061464283.1.
- O2 + 2 Isobutyryl-CoA => 2 H2O + 2 2-Methylprop-2-enoyl-CoA in the cytosol. Acyl CoA dehydrogenase  isobutyryl CoA (EC 1.3.99.2), encoded by WP_061463060.1 or WP_061463186.1 or WP_061465496.1.
- (R)-2,3-Dihydroxy-3-methylbutanoate => 3-Methyl-2-oxobutanoate + H2O in the cytosol. Dihydroxy-acid dehydratase (2,3-dihydroxy-3-methylbutanoate) (EC 4.2.1.9), encoded by WP_081109010.1.
- 3-Methyl-2-oxobutanoate + Acetyl-CoA + H2O => 3-Carboxy-3-hydroxy-4-methylpentanoate + Coenzyme A + H+ in the cytosol. 2-isopropylmalate synthase (EC 2.3.3.13), encoded by WP_061464282.1.
- 2-Isopropylmaleate + H2O <=> 3-Carboxy-3-hydroxy-4-methylpentanoate in the cytosol. 2-isopropylmalate hydratase (EC 4.2.1.33), encoded by WP_061464279.1 and WP_061464280.1.
- H2O + Nicotinamide adenine dinucleotide + L-Valine <=> 3-Methyl-2-oxobutanoate + H+ + Nicotinamide adenine dinucleotide - reduced + Ammonium in the cytosol. Valine dehydrogenase (EC 1.4.1.23, 1.4.1.9), encoded by WP_061463985.1.
- 2-Oxoglutarate + L-Valine <=> 3-Methyl-2-oxobutanoate + L-Glutamate in the cytosol. Valine transaminase (EC 2.6.1.6), encoded by WP_061463403.1 or WP_061463668.1.
- 2-Oxoglutarate + L-Isoleucine <=> (S)-3-Methyl-2-oxopentanoate + L-Glutamate in the cytosol. Isoleucine transaminase (EC 2.6.1.42), encoded by WP_061463403.1 or WP_061463668.1.
- 2-Oxoglutarate + L-Leucine <=> 4-Methyl-2-oxopentanoate + L-Glutamate in the cytosol. Leucine transaminase (EC 2.6.1.67), encoded by WP_061463403.1 or WP_061463668.1.
- H2O + L-Leucine + Nicotinamide adenine dinucleotide <=> 4-Methyl-2-oxopentanoate + H+ + Nicotinamide adenine dinucleotide - reduced + Ammonium in the cytosol. L leucine dehydrogenase (EC 1.4.1.9), encoded by WP_061463985.1.
- 3-Carboxy-2-hydroxy-4-methylpentanoate + Nicotinamide adenine dinucleotide => 3-Carboxy-4-methyl-2-oxopentanoate + H+ + Nicotinamide adenine dinucleotide - reduced in the cytosol. 3-isopropylmalate dehydrogenase (EC 1.1.1.85), encoded by WP_061464281.1.
- 3-Carboxy-4-methyl-2-oxopentanoate + H+ => 4-Methyl-2-oxopentanoate + CO2 in the cytosol. 2-Oxo-4-methyl-3-carboxypentanoate decarboxylation (EC 1.1.1.85), spontaneous (no gene).
- 3-Carboxy-2-hydroxy-4-methylpentanoate <=> 2-Isopropylmaleate + H2O in the cytosol. 3-isopropylmalate dehydratase (EC 4.2.1.33), encoded by WP_061464279.1 and WP_061464280.1.
- L-Threonine => 2-Oxobutanoate + Ammonium in the cytosol. L-threonine deaminase (EC 4.3.1.19), encoded by WP_061463626.1.
- 2-Oxobutanoate + H+ + Pyruvate => (S)-2-Aceto-2-hydroxybutanoate + CO2 in the cytosol. 2-aceto-2-hydroxybutanoate synthase (EC 2.2.1.6), encoded by WP_061464284.1 and WP_061466156.1.
- (S)-2-Aceto-2-hydroxybutanoate + H+ + Nicotinamide adenine dinucleotide phosphate - reduced <=> (R)-2,3-Dihydroxy-3-methylpentanoate + Nicotinamide adenine dinucleotide phosphate in the cytosol. Ketol-acid reductoisomerase (2-Acetolactate) (EC 1.1.1.86), encoded by WP_061464283.1.
- (R)-2,3-Dihydroxy-3-methylpentanoate => (S)-3-Methyl-2-oxopentanoate + H2O in the cytosol. Dihydroxy-acid dehydratase (2,3-dihydroxy-3-methylpentanoate) (EC 4.2.1.9), encoded by WP_081109010.1.

Subsystem: Valine, leucine, and isoleucine metabolism